One subsystem of Path2Models BMID000000141414, a genome-scale metabolic model of Legionella pneumophila serogroup 1 (strain 2300/99 Alcoy): 3 reactions and 2 genes.
The model assigns no subsystems; reactions are grouped by the KEGG pathway of their KEGG reaction, so a group may be only a fragment of its pathway. Arrows are two-way because the pipeline did not curate directions.

1. Donor:hydrogen-peroxide oxidoreductase, EC 1.11.1.21, 1.11.1.7
   4-hydroxycinnamyl alcohol <-> p-hydroxyphenyl lignin  (intracellular)
   Genes: lpa_00367 or lpa_03478

2. Donor:hydrogen-peroxide oxidoreductase, EC 1.11.1.21, 1.11.1.7
   coniferol <-> guaiacyl lignin  (intracellular)
   Genes: lpa_00367 or lpa_03478

3. Donor:hydrogen-peroxide oxidoreductase, EC 1.11.1.21, 1.11.1.7
   sinapyl alcohol <-> syringal lignin  (intracellular)
   Genes: lpa_00367 or lpa_03478

Genes: lpa_00367, lpa_03478

Subsystem: Phenylpropanoid biosynthesis